# De Novo Triacylglycerol Biosynthesis TG(22:0/i-16:0/i-21:0) (SMP0106328, PW107369)

Organism: Rattus norvegicus
Category: Metabolic

## Description
A triglyceride (TG, triacylglycerol, TAG, or triacylglyceride) is an ester derived from glycerol and three fatty acids. Triglycerides are the main constituents of body fat in humans and other animals, as well as vegetable fat. They are also present in the blood to enable the bidirectional transference of adipose fat and blood glucose from the liver, and are a major component of human skin oils (Wikipedia). De novo biosynthesis of triglycerides is also known as the phosphatidic acid pathway, and it is mainly associated with the liver and adipose tissue. All membrane-localized enzymes are coloured dark green in the image. First, dihydroxyacetone phosphate (or glycerone phosphate) from glycolysis is used by the cytosolic enzyme glycerol-3-phosphate dehydrogenase [NAD(+)] to synthesize sn-glycerol 3-phosphate. Second, the mitochondrial outer membrane enzyme glycerol-3-phosphate acyltransferase esterifies an acyl-group to the sn-1 position of sn-glycerol 3-phosphate to form 1-acyl-sn-glycerol 3-phosphate (lysophosphatidic acid or LPA). The next three steps are localized to the endoplasmic reticulum membrane. The enzyme 1-acyl-sn-glycerol-3-phosphate acyltransferase converts LPA into phosphatidic acid (1,2-diacyl-sn-glycerol 3-phosphate) by esterifying an acyl-group to the sn-2 position of the glycerol backbone. Next, magnesium-dependent phosphatidate phosphatase catalyzes the conversion of phosphatidic acid into diacylglycerol. Last, the enzyme diacylglycerol O-acyltransferase synthesizes triacylglycerol from diacylglycerol and a fatty acyl-CoA.

## Reactions and transport
1. NADH + Dihydroxyacetone phosphate + Hydrogen Ion => NAD + Glycerol 3-phosphate; enzyme: Glycerol-3-phosphate dehydrogenase [NAD(+)], cytoplasmic (Gpd1l)
2. Docosanoyl-CoA + Glycerol 3-phosphate => Coenzyme A + LPA(22:0/0:0); enzyme: Glycerol-3-phosphate acyltransferase 2, mitochondrial (Gpat2)
3. Transport: LPA(22:0/0:0) [Mitochondrial Outer Membrane] => LPA(22:0/0:0) [Endoplasmic Reticulum Membrane]
4. Isohexadecanoyl-CoA + LPA(22:0/0:0) => Coenzyme A + PA(22:0/i-16:0); enzyme: 1-acylglycerol-3-phosphate O-acyltransferase 1
5. Water + PA(22:0/i-16:0) => DG(22:0/i-16:0/0:0) + Phosphate; enzyme: Lipin 2
6. DG(22:0/i-16:0/0:0) + Isoheneicosanoyl-CoA => Coenzyme A + TG(22:0/i-16:0/i-21:0); enzyme: Diacylglycerol O-acyltransferase (Dgat1)

## Linked pathways
Glycolysis via Dihydroxyacetone phosphate

## Proteins
Glycerol-3-phosphate dehydrogenase [NAD(+)] (Gpd1l, D3ZAP9); Glycerol-3-phosphate acyltransferase 2, mitochondrial (Gpat2, D3ZI76); 1-acylglycerol-3-phosphate O-acyltransferase 1; Lipin 2; Diacylglycerol O-acyltransferase 1 (Dgat1, Q9ERM3)

## Metabolites
Coenzyme A; DG(22:0/i-16:0/0:0); Dihydroxyacetone phosphate; Docosanoyl-CoA; Glycerol 3-phosphate; Hydrogen Ion; Isoheneicosanoyl-CoA; Isohexadecanoyl-CoA; LPA(22:0/0:0); NAD; NADH; PA(22:0/i-16:0); Phosphate; TG(22:0/i-16:0/i-21:0); Water